# Biosynthesis of cofactors - Jeotgalibaca ciconiae
KEGG pathway jeh01240
Organism: Jeotgalibaca ciconiae (Prokaryotes > Bacteria > Bacilli > Jeotgalibaca)
The steps and any description are KEGG's general ones. This genome's genes are matched to them by orthology.
Class: Pathway map

Riboflavin biosynthesis, plants and bacteria, GTP => riboflavin/FMN/FAD (module M00125, complete in this genome):
1) GTP => 2,5-Diamino-6-(5-phospho-D-ribosylamino)pyrimidin-4(3H)-one. GTP + 4 H2O <=> Formate + 2,5-Diamino-6-(5-phospho-D-ribosylamino)pyrimidin-4(3H)-one + 2 Orthophosphate (R00425, EC 3.5.4.25). Catalysed by 3,4-dihydroxy 2-butanone 4-phosphate synthase / GTP cyclohydrolase II: EJN90_03270.
2) 2,5-Diamino-6-(5-phospho-D-ribosylamino)pyrimidin-4(3H)-one => 5-Amino-6-(5'-phosphoribosylamino)uracil. 2,5-Diamino-6-(5-phospho-D-ribosylamino)pyrimidin-4(3H)-one + H2O <=> 5-Amino-6-(5'-phosphoribosylamino)uracil + Ammonia (R03459, EC 3.5.4.26). Catalysed by diaminohydroxyphosphoribosylaminopyrimidine deaminase / 5-amino-6-(5-phosphoribosylamino)uracil reductase: ribD (EJN90_03280).
3) 5-Amino-6-(5'-phosphoribosylamino)uracil => 5-Amino-6-(5'-phospho-D-ribitylamino)uracil. 5-Amino-6-(5'-phospho-D-ribitylamino)uracil + NADP+ <=> 5-Amino-6-(5'-phosphoribosylamino)uracil + NADPH + H+ (R03458, EC 1.1.1.193). Catalysed by diaminohydroxyphosphoribosylaminopyrimidine deaminase / 5-amino-6-(5-phosphoribosylamino)uracil reductase: ribD.
4) 5-Amino-6-(5'-phospho-D-ribitylamino)uracil => 5-Amino-6-(1-D-ribitylamino)uracil. 5-Amino-6-(5'-phospho-D-ribitylamino)uracil + H2O <=> 5-Amino-6-(1-D-ribitylamino)uracil + Orthophosphate (R07280, EC 3.1.3.104). Catalysed by FMN hydrolase / 5-amino-6-(5-phospho-D-ribitylamino)uracil phosphatase: EJN90_01510; 5-amino-6-(5-phospho-D-ribitylamino)uracil phosphatase: EJN90_11585.
5) New starting compound: D-Ribulose 5-phosphate => L-3,4-Dihydroxybutan-2-one 4-phosphate. D-Ribulose 5-phosphate <=> L-3,4-Dihydroxybutan-2-one 4-phosphate + Formate (R07281, EC 4.1.99.12). Catalysed by 3,4-dihydroxy 2-butanone 4-phosphate synthase / GTP cyclohydrolase II: EJN90_03270.
6) 5-Amino-6-(1-D-ribitylamino)uracil + L-3,4-Dihydroxybutan-2-one 4-phosphate => 6,7-Dimethyl-8-(D-ribityl)lumazine. 5-Amino-6-(1-D-ribitylamino)uracil + L-3,4-Dihydroxybutan-2-one 4-phosphate <=> 6,7-Dimethyl-8-(D-ribityl)lumazine + 2 H2O + Orthophosphate (R04457, EC 2.5.1.78). Catalysed by 6,7-dimethyl-8-ribityllumazine synthase: EJN90_03265.
7) 6,7-Dimethyl-8-(D-ribityl)lumazine => Riboflavin. 2 6,7-Dimethyl-8-(D-ribityl)lumazine <=> Riboflavin + 5-Amino-6-(1-D-ribitylamino)uracil (R00066, EC 2.5.1.9). Catalysed by riboflavin synthase: EJN90_03275.
8) Riboflavin => FMN. ATP + Riboflavin <=> ADP + FMN (R00549, EC 2.7.1.26). Catalysed by riboflavin kinase / FMN adenylyltransferase: ribF (EJN90_12160).
9) FMN => FAD. ATP + FMN <=> Diphosphate + FAD (R00161, EC 2.7.7.2). Catalysed by riboflavin kinase / FMN adenylyltransferase: ribF.

Coenzyme A biosynthesis, pantothenate => CoA (module M00120, complete in this genome):
1) Pantothenate => D-4'-Phosphopantothenate. ATP + Pantothenate <=> ADP + D-4'-Phosphopantothenate (R03018, EC 2.7.1.33). Catalysed by type I pantothenate kinase: EJN90_01155.
2) D-4'-Phosphopantothenate => (R)-4'-Phosphopantothenoyl-L-cysteine. CTP + D-4'-Phosphopantothenate + L-Cysteine <=> CMP + Diphosphate + (R)-4'-Phosphopantothenoyl-L-cysteine (R04231, EC 6.3.2.5). Catalysed by phosphopantothenoylcysteine decarboxylase / phosphopantothenate---cysteine ligase: coaBC (EJN90_12570).
3) (R)-4'-Phosphopantothenoyl-L-cysteine => Pantetheine 4'-phosphate. (R)-4'-Phosphopantothenoyl-L-cysteine <=> Pantetheine 4'-phosphate + CO2 (R03269, EC 4.1.1.36). Catalysed by phosphopantothenoylcysteine decarboxylase / phosphopantothenate---cysteine ligase: coaBC.
4) Pantetheine 4'-phosphate => Dephospho-CoA. ATP + Pantetheine 4'-phosphate <=> Diphosphate + Dephospho-CoA (R03035, EC 2.7.7.3). Catalysed by pantetheine-phosphate adenylyltransferase: EJN90_11290.
5) Dephospho-CoA => CoA. ATP + Dephospho-CoA <=> ADP + CoA (R00130, EC 2.7.1.24). Catalysed by dephospho-CoA kinase: EJN90_10485.

C1-unit interconversion, prokaryotes (module M00140, complete in this genome):
1) Tetrahydrofolate => 5,10-Methylenetetrahydrofolate. 5,10-Methylenetetrahydrofolate + Glycine + H2O <=> Tetrahydrofolate + L-Serine (R00945, EC 2.1.2.1). Catalysed by glycine hydroxymethyltransferase: EJN90_00470.
2) 5,10-Methylenetetrahydrofolate <=> 5,10-Methenyltetrahydrofolate. 5,10-Methylenetetrahydrofolate + NADP+ <=> 5,10-Methenyltetrahydrofolate + NADPH (R01220, EC 1.5.1.5). Catalysed by methylenetetrahydrofolate dehydrogenase (NADP+) / methenyltetrahydrofolate cyclohydrolase: folD (EJN90_13025).
3) 5,10-Methenyltetrahydrofolate <=> 10-Formyltetrahydrofolate. 5,10-Methenyltetrahydrofolate + H2O <=> 10-Formyltetrahydrofolate + H+ (R01655, EC 3.5.4.9). Catalysed by methylenetetrahydrofolate dehydrogenase (NADP+) / methenyltetrahydrofolate cyclohydrolase: folD.
4) 10-Formyltetrahydrofolate => Tetrahydrofolate. Tetrahydrofolate + Formate + ATP <=> ADP + Orthophosphate + 10-Formyltetrahydrofolate (R00943, EC 6.3.4.3). Catalysed by formate--tetrahydrofolate ligase: EJN90_12290.

De novo pyrimidine biosynthesis, glutamine (+ PRPP) => UMP (module M00051, partly present):
1) L-Glutamine => Carbamoyl phosphate. 2 ATP + L-Glutamine + HCO3- + H2O <=> 2 ADP + Orthophosphate + L-Glutamate + Carbamoyl phosphate (R00575, EC 6.3.5.5). Catalysed by carbamoyl-phosphate synthase large subunit: EJN90_09780, EJN90_10785; carbamoyl-phosphate synthase small subunit: carA (EJN90_10780).
2) Carbamoyl phosphate => N-Carbamoyl-L-aspartate. Carbamoyl phosphate + L-Aspartate <=> Orthophosphate + N-Carbamoyl-L-aspartate (R01397, EC 2.1.3.2). Catalysed by aspartate carbamoyltransferase catalytic subunit: EJN90_06885.
3) N-Carbamoyl-L-aspartate => (S)-Dihydroorotate. (S)-Dihydroorotate + H2O <=> N-Carbamoyl-L-aspartate (R01993, EC 3.5.2.3). Catalysed by dihydroorotase: EJN90_06880.
4) (S)-Dihydroorotate => Orotate. (S)-Dihydroorotate + NAD+ <=> Orotate + H+ + NADH (R01869, EC 1.3.1.14). Catalysed by dihydroorotate dehydrogenase electron transfer subunit: EJN90_06875; dihydroorotate dehydrogenase (NAD+) catalytic subunit: EJN90_06870.
5) Orotate + 5-Phospho-alpha-D-ribose 1-diphosphate => Orotidine 5'-phosphate. Orotidine 5'-phosphate + Diphosphate <=> Orotate + 5-Phospho-alpha-D-ribose 1-diphosphate (R01870, EC 2.4.2.10). Catalysed by orotate phosphoribosyltransferase: EJN90_12605.
6) Orotidine 5'-phosphate => UMP. Orotidine 5'-phosphate <=> UMP + CO2 (R00965, EC 4.1.1.23). Catalysed by orotidine-5'-phosphate decarboxylase: EJN90_12610.

Pimeloyl-ACP biosynthesis, BioC-BioH pathway, malonyl-ACP => pimeloyl-ACP (module M00572, partly present):
1) Malonyl-[acyl-carrier protein] => Malonyl-[acp] methyl ester. Reaction R09543. No gene is listed for this step.
2) Malonyl-[acp] methyl ester => 3-Ketoglutaryl-[acp] methyl ester. Malonyl-[acp] methyl ester + Malonyl-[acyl-carrier protein] <=> 3-Ketoglutaryl-[acp] methyl ester + CO2 + Acyl-carrier protein (R10115, EC 2.3.1.179). Catalysed by 3-oxoacyl-[acyl-carrier-protein] synthase II: fabF (EJN90_12935).
3) 3-Ketoglutaryl-[acp] methyl ester => 3-Hydroxyglutaryl-[acp] methyl ester. 3-Ketoglutaryl-[acp] methyl ester + NADPH + H+ <=> 3-Hydroxyglutaryl-[acp] methyl ester + NADP+ (R10116, EC 1.1.1.100). Catalysed by 3-oxoacyl-[acyl-carrier protein] reductase: EJN90_00085, EJN90_00105, EJN90_01370, EJN90_11835, fabG (EJN90_12940), EJN90_13660, EJN90_13680.
4) 3-Hydroxyglutaryl-[acp] methyl ester => Enoylglutaryl-[acp] methyl ester. 3-Hydroxyglutaryl-[acp] methyl ester <=> Enoylglutaryl-[acp] methyl ester + H2O (R10117, EC 4.2.1.59). Catalysed by 3-hydroxyacyl-[acyl-carrier-protein] dehydratase: fabZ (EJN90_12925).
5) Enoylglutaryl-[acp] methyl ester => Glutaryl-[acp] methyl ester. Reaction R10118. No gene is listed for this step.
6) Glutaryl-[acp] methyl ester => 3-Ketopimeloyl-[acp] methyl ester. Glutaryl-[acp] methyl ester + Malonyl-[acyl-carrier protein] <=> 3-Ketopimeloyl-[acp] methyl ester + CO2 + Acyl-carrier protein (R10119, EC 2.3.1.179). Catalysed by 3-oxoacyl-[acyl-carrier-protein] synthase II: fabF.
7) 3-Ketopimeloyl-[acp] methyl ester => 3-Hydroxypimeloyl-[acp] methyl ester. 3-Ketopimeloyl-[acp] methyl ester + NADPH + H+ <=> 3-Hydroxypimeloyl-[acp] methyl ester + NADP+ (R10120, EC 1.1.1.100). Catalysed by 3-oxoacyl-[acyl-carrier protein] reductase: EJN90_00085, EJN90_00105, EJN90_01370, EJN90_11835, fabG, EJN90_13660, EJN90_13680.
8) 3-Hydroxypimeloyl-[acp] methyl ester => Enoylpimeloyl-[acp] methyl ester. 3-Hydroxypimeloyl-[acp] methyl ester <=> Enoylpimeloyl-[acp] methyl ester + H2O (R10121, EC 4.2.1.59). Catalysed by 3-hydroxyacyl-[acyl-carrier-protein] dehydratase: fabZ.
9) Enoylpimeloyl-[acp] methyl ester => Pimeloyl-[acyl-carrier protein] methyl ester. Reaction R10122. No gene is listed for this step.
10) Pimeloyl-[acyl-carrier protein] methyl ester => Pimeloyl-[acyl-carrier protein]. Reaction R09725. No gene is listed for this step.

Adenine ribonucleotide biosynthesis, IMP => ADP,ATP (module M00049, partly present):
1) IMP => N6-(1,2-Dicarboxyethyl)-AMP. GTP + IMP + L-Aspartate <=> GDP + Orthophosphate + N6-(1,2-Dicarboxyethyl)-AMP (R01135, EC 6.3.4.4). Catalysed by adenylosuccinate synthase: EJN90_05150.
2) N6-(1,2-Dicarboxyethyl)-AMP => AMP. N6-(1,2-Dicarboxyethyl)-AMP <=> Fumarate + AMP (R01083, EC 4.3.2.2). Catalysed by adenylosuccinate lyase: EJN90_04640, EJN90_05155.
3) AMP => ADP. ATP + AMP <=> 2 ADP (R00127, EC 2.7.4.3). Catalysed by adenylate kinase: EJN90_03470.
4) ADP => ATP. Reaction R00331. No gene is listed for this step.

Pyrimidine ribonucleotide biosynthesis, UMP => UDP/UTP,CDP/CTP (module M00052, partly present):
1) UMP <=> UDP. ATP + UMP <=> ADP + UDP (R00158, EC 2.7.4.22). Catalysed by uridylate kinase: EJN90_12710.
2) UDP <=> UTP. Reaction R00156. No gene is listed for this step.
3) UTP => CTP. ATP + UTP + Ammonia <=> ADP + Orthophosphate + CTP (R00571, EC 6.3.4.2). Catalysed by CTP synthase: EJN90_05105. Alternatively: ATP + UTP + L-Glutamine + H2O <=> ADP + Orthophosphate + CTP + L-Glutamate (R00573, EC 6.3.4.2). Catalysed by CTP synthase: EJN90_05105.
4) CTP <=> CDP. Reaction R00570. No gene is listed for this step.

Further reactions:
- L-Glutamate => L-Glutamyl-tRNA(Glu). tRNA(Glu) + L-Glutamate + ATP <=> L-Glutamyl-tRNA(Glu) + Diphosphate + AMP (R05578, EC 6.1.1.24). Catalysed by nondiscriminating glutamyl-tRNA synthetase: EJN90_05695.
- Coproporphyrinogen III => Protoporphyrinogen IX. Coproporphyrinogen III + 2 S-Adenosyl-L-methionine <=> Protoporphyrinogen IX + 2 CO2 + 2 L-Methionine + 2 5'-Deoxyadenosine (R06895, EC 1.3.98.3). Catalysed by oxygen-independent coproporphyrinogen III oxidase: EJN90_12165.
- Protoporphyrinogen IX => Protoporphyrin. Protoporphyrinogen IX + 3 Oxygen <=> Protoporphyrin + 3 Hydrogen peroxide (R03222, EC 1.3.3.4). Catalysed by protoporphyrinogen/coproporphyrinogen III oxidase: hemG (EJN90_10540).
- Adenylyl-[sulfur-carrier protein] => Thiocarboxy-[sulfur-carrier protein]. [Enzyme]-S-sulfanylcysteine + Adenylyl-[sulfur-carrier protein] + Reduced acceptor <=> AMP + Thiocarboxy-[sulfur-carrier protein] + [Enzyme]-cysteine + Acceptor (R07461, EC 2.8.1.4). Catalysed by tRNA uracil 4-sulfurtransferase: thiI (EJN90_10950).
- 4-Amino-2-methyl-5-(phosphooxymethyl)pyrimidine => 4-Amino-5-hydroxymethyl-2-methylpyrimidine diphosphate. ATP + 4-Amino-2-methyl-5-(phosphooxymethyl)pyrimidine <=> ADP + 4-Amino-5-hydroxymethyl-2-methylpyrimidine diphosphate (R04509, EC 2.7.4.7). Catalysed by hydroxymethylpyrimidine/phosphomethylpyrimidine kinase: thiD (EJN90_07500).
- 4-Amino-5-hydroxymethyl-2-methylpyrimidine diphosphate + 2-(2-Carboxy-4-methylthiazol-5-yl)ethyl phosphate => Thiamin monophosphate. 4-Amino-5-hydroxymethyl-2-methylpyrimidine diphosphate + 2-(2-Carboxy-4-methylthiazol-5-yl)ethyl phosphate <=> Thiamin monophosphate + Diphosphate + CO2 (R10712, EC 2.5.1.3). Catalysed by thiamine-phosphate pyrophosphorylase: thiE (EJN90_07490).
- Cob(II)yrinate a,c diamide => Adenosyl cobyrinate a,c diamide. 2 ATP + 2 Cob(II)yrinate a,c diamide + [Reduced NADPH---hemoprotein reductase] <=> 2 Triphosphate + 2 Adenosyl cobyrinate a,c diamide + [Oxidized NADPH---hemoprotein reductase] (R12184, EC 2.5.1.17). Catalysed by cob(I)alamin adenosyltransferase: EJN90_04315.
- Coproporphyrinogen III => Coproporphyrin III. Coproporphyrinogen III + 3 Oxygen <=> Coproporphyrin III + 3 Hydrogen peroxide (R04178, EC 1.3.3.15). Catalysed by protoporphyrinogen/coproporphyrinogen III oxidase: hemG.
- Nicotinate D-ribonucleotide => Deamino-NAD+. ATP + Nicotinate D-ribonucleotide <=> Diphosphate + Deamino-NAD+ (R03005, EC 2.7.7.18). Catalysed by nicotinate-nucleotide adenylyltransferase: EJN90_10735.
- Deamino-NAD+ => NAD+. ATP + Deamino-NAD+ + Ammonia <=> AMP + Diphosphate + NAD+ (R00189, EC 6.3.1.5). Catalysed by NAD+ synthase: EJN90_07985.
- D-Fructose 6-phosphate => D-Mannose 6-phosphate. D-Mannose 6-phosphate <=> D-Fructose 6-phosphate (R00772, EC 5.3.1.8). Catalysed by mannose-6-phosphate isomerase: manA (EJN90_06015).
- Dihydropteroate => Dihydrofolate. ATP + Dihydropteroate + L-Glutamate <=> ADP + Orthophosphate + Dihydrofolate (R02237, EC 6.3.2.12, 6.3.2.17). Catalysed by dihydrofolate synthase / folylpolyglutamate synthase: EJN90_10965.
- Dihydrofolate <=> Tetrahydrofolate. Tetrahydrofolate + NAD+ <=> Dihydrofolate + NADH + H+ (R00936, EC 1.5.1.3). Catalysed by dihydrofolate reductase: EJN90_12305.
- Dihydrofolate <=> Tetrahydrofolate. Tetrahydrofolate + NADP+ <=> Dihydrofolate + NADPH + H+ (R00939, EC 1.5.1.3). Catalysed by dihydrofolate reductase: EJN90_12305.
- D-Glucose 1-phosphate => UDP-glucose. UTP + D-Glucose 1-phosphate <=> Diphosphate + UDP-glucose (R00289, EC 2.7.7.9). Catalysed by UTP--glucose-1-phosphate uridylyltransferase: galU (EJN90_08135), galU (EJN90_09925).
- UDP-glucose => UDP-glucuronate. UDP-glucose + H2O + 2 NAD+ <=> UDP-glucuronate + 2 NADH + 2 H+ (R00286, EC 1.1.1.22). Catalysed by UDPglucose 6-dehydrogenase: EJN90_09930.
- 2-Oxo-3-hydroxy-4-phosphobutanoate <=> O-Phospho-4-hydroxy-L-threonine. O-Phospho-4-hydroxy-L-threonine + 2-Oxoglutarate <=> 2-Oxo-3-hydroxy-4-phosphobutanoate + L-Glutamate (R05085, EC 2.6.1.52). Catalysed by phosphoserine aminotransferase: serC (EJN90_00330).
- 2-Dehydropantoate => (R)-Pantoate. (R)-Pantoate + NADP+ <=> 2-Dehydropantoate + NADPH + H+ (R02472, EC 1.1.1.169). Catalysed by 2-dehydropantoate 2-reductase: EJN90_01675.
- Thiamine => Thiamin diphosphate. ATP + Thiamine <=> AMP + Thiamin diphosphate (R00619, EC 2.7.6.2). Catalysed by thiamine pyrophosphokinase: EJN90_11460.
- L-Valine <=> 3-Methyl-2-oxobutanoic acid. L-Valine + 2-Oxoglutarate <=> 3-Methyl-2-oxobutanoic acid + L-Glutamate (R01214, EC 2.6.1.42). Catalysed by branched-chain amino acid aminotransferase: EJN90_00265.
- Dihydrolipoylprotein => Enzyme N6-(dihydrolipoyl)lysine. Dihydrolipoylprotein + Lipoyl-carrier protein E2 <=> Glycine cleavage system H + Enzyme N6-(dihydrolipoyl)lysine (R12432, EC 2.3.1.204). Catalysed by lipoyl-[GcvH]:protein N-lipoyltransferase: EJN90_05120.
- D-Ribose 5-phosphate + D-Glyceraldehyde 3-phosphate + L-Glutamine => Pyridoxal phosphate. D-Ribose 5-phosphate + D-Glyceraldehyde 3-phosphate + L-Glutamine <=> Pyridoxal phosphate + L-Glutamate + 3 H2O + Orthophosphate (R10089, EC 4.3.3.6). Catalysed by pyridoxal 5'-phosphate synthase pdxS subunit: pdxS (EJN90_03235).
- Phylloquinone => Phylloquinol. Phylloquinone + NADH + H+ <=> Phylloquinol + NAD+ (R03816, EC 1.6.5.2). Catalysed by NAD(P)H dehydrogenase (quinone): EJN90_09530.
- 4-Methyl-5-(2-phosphooxyethyl)thiazole + 4-Amino-5-hydroxymethyl-2-methylpyrimidine diphosphate => Thiamin monophosphate. 4-Amino-5-hydroxymethyl-2-methylpyrimidine diphosphate + 4-Methyl-5-(2-phosphooxyethyl)thiazole <=> Diphosphate + Thiamin monophosphate (R03223, EC 2.5.1.3). Catalysed by thiamine-phosphate pyrophosphorylase: thiE.
- Menaquinone => Menaquinol. Menaquinone + H+ + NADH <=> Menaquinol + NAD+ (R02964, EC 1.6.5.2). Catalysed by NAD(P)H dehydrogenase (quinone): EJN90_09530.
- NAD+ => NADP+. ATP + NAD+ <=> ADP + NADP+ (R00104, EC 2.7.1.23). Catalysed by NAD+ kinase: EJN90_10620.
- Dihydrofolate <=> Folate. Dihydrofolate + NAD+ <=> Folate + NADH + H+ (R02235, EC 1.5.1.3). Catalysed by dihydrofolate reductase: EJN90_12305.
- Folate => Tetrahydrofolate. Tetrahydrofolate + 2 NAD+ <=> Folate + 2 NADH + 2 H+ (R00937, EC 1.5.1.3). Catalysed by dihydrofolate reductase: EJN90_12305.
- Tetrahydrofolate <=> THF-L-glutamate. ATP + Tetrahydrofolate + L-Glutamate <=> ADP + Orthophosphate + THF-L-glutamate (R00942, EC 6.3.2.17). Catalysed by dihydrofolate synthase / folylpolyglutamate synthase: EJN90_10965.
- Folate => Tetrahydrofolate. Tetrahydrofolate + 2 NADP+ <=> Folate + 2 NADPH + 2 H+ (R00940, EC 1.5.1.3). Catalysed by dihydrofolate reductase: EJN90_12305.
- Dihydrofolate <=> Folate. Dihydrofolate + NADP+ <=> Folate + NADPH + H+ (R02236, EC 1.5.1.3). Catalysed by dihydrofolate reductase: EJN90_12305.
- UDP-glucuronate <=> UDP-D-galacturonate (R01385, EC 5.1.3.6). Catalysed by UDP-glucuronate 4-epimerase: EJN90_09825.
- 4-Amino-5-hydroxymethyl-2-methylpyrimidine => 4-Amino-2-methyl-5-(phosphooxymethyl)pyrimidine. ATP + 4-Amino-5-hydroxymethyl-2-methylpyrimidine <=> ADP + 4-Amino-2-methyl-5-(phosphooxymethyl)pyrimidine (R03471, EC 2.7.1.49). Catalysed by hydroxymethylpyrimidine/phosphomethylpyrimidine kinase: thiD.
- 5-(2-Hydroxyethyl)-4-methylthiazole => 4-Methyl-5-(2-phosphooxyethyl)thiazole. ATP + 5-(2-Hydroxyethyl)-4-methylthiazole <=> ADP + 4-Methyl-5-(2-phosphooxyethyl)thiazole (R04448, EC 2.7.1.50). Catalysed by hydroxyethylthiazole kinase: EJN90_07495.
- Enzyme N6-(dihydrolipoyl)lysine <=> Enzyme N6-(lipoyl)lysine. Enzyme N6-(dihydrolipoyl)lysine + NAD+ <=> Enzyme N6-(lipoyl)lysine + NADH + H+ (R07618, EC 1.8.1.4). Catalysed by dihydrolipoyl dehydrogenase: lpdA (EJN90_11240).
- Pyridoxal <=> Pyridoxal phosphate. ATP + Pyridoxal <=> ADP + Pyridoxal phosphate (R00174, EC 2.7.1.35). Catalysed by pyridoxine kinase: EJN90_01685.
- L-Methionine => S-Adenosyl-L-methionine. Orthophosphate + Diphosphate + S-Adenosyl-L-methionine <=> ATP + L-Methionine + H2O (R00177, EC 2.5.1.6). Catalysed by S-adenosylmethionine synthetase: EJN90_13280.
- Nicotinate => Nicotinate D-ribonucleotide. Nicotinate D-ribonucleotide + Diphosphate + ADP + Orthophosphate <=> Nicotinate + 5-Phospho-alpha-D-ribose 1-diphosphate + ATP + H2O + H+ (R01724, EC 6.3.4.21). Catalysed by nicotinate phosphoribosyltransferase: EJN90_07980.
- Cob(I)alamin => Cobamide coenzyme. ATP + Cob(I)alamin <=> Triphosphate + Cobamide coenzyme (R01492, EC 2.5.1.17). Catalysed by cob(I)alamin adenosyltransferase: EJN90_04315.
- Pyridoxine <=> Pyridoxine phosphate. ATP + Pyridoxine <=> ADP + Pyridoxine phosphate (R01909, EC 2.7.1.35). Catalysed by pyridoxine kinase: EJN90_01685.
- L-Cysteine => [Enzyme]-S-sulfanylcysteine. [Enzyme]-cysteine + L-Cysteine <=> [Enzyme]-S-sulfanylcysteine + L-Alanine (R07460, EC 2.8.1.7). Catalysed by cysteine desulfurase: EJN90_10945, EJN90_11105.
- Octanoic acid => [Lipoyl-carrier protein E2]-N6-octanoyl-L-lysine. ATP + Octanoic acid + Lipoyl-carrier protein E2 <=> [Lipoyl-carrier protein E2]-N6-octanoyl-L-lysine + AMP + Diphosphate (R12429, EC 6.3.1.20). Catalysed by lipoate---protein ligase: EJN90_07090, EJN90_10550.
- 7,8-Dihydrobiopterin => Tetrahydrobiopterin. Tetrahydrobiopterin + NADP+ <=> 7,8-Dihydrobiopterin + NADPH + H+ (R11765, EC 1.5.1.3). Catalysed by dihydrofolate reductase: EJN90_12305.
- THF-polyglutamate <=> THF-polyglutamate. ATP + THF-polyglutamate(n) + L-Glutamate <=> ADP + Orthophosphate + THF-polyglutamate(n+1) (R04241, EC 6.3.2.17). Catalysed by dihydrofolate synthase / folylpolyglutamate synthase: EJN90_10965.

Modules complete in this genome:
- Riboflavin biosynthesis, plants and bacteria, GTP => riboflavin/FMN/FAD (M00125)
- C1-unit interconversion, prokaryotes (M00140)
- Coenzyme A biosynthesis, pantothenate => CoA (M00120)
